Taurine and hypotaurine metabolism in Bacteroides uniformis CL03T12C37
Subsystem of 997890.6 (emmamglass/PATHGENN), a genome-scale metabolic model of Bacteroides uniformis CL03T12C37. It holds 5 reactions and 5 genes.
The model file names no subsystems; reactions are grouped by the subsystem or pathway that their identifiers have in BiGG, VMH, KEGG or MetaCyc, so a group may be only a fragment of its pathway.
The model names genes by KEGG entries, such as bun:Bun01g_03400. These are probably homologs, not this organism's own genes.

- Phosphate + Acetyl-CoA ⇌ Acetylphosphate + CoA in the cytosol. Acetyl-Coa:Phosphate Acetyltransferase (EC 2.3.1.8), encoded by bun:Bun01g_03400.
- ATP + Acetate ⇌ ADP + Acetylphosphate in the cytosol. Acetate Kinase (Ec:2.7.2.1) (EC 2.7.2.15), encoded by bun:Bun01g_03390.
- H+ + 3-Sulfinoalanine → Hypotaurine + CO2 in the cytosol. 3-Sulfino-L-alanine carboxy-lyase (EC 4.1.1.15, 4.1.1.29), encoded by bun:Bun01g_30470.
- H+ + L-Cysteate → CO2 + Taurine in the cytosol. 3-Sulfo-L-Alanine Carboxy-Lyase (Taurine-Forming) (EC 4.1.1.-, 4.1.1.15, 4.1.1.29), encoded by bun:Bun01g_30470.
- Taurine + (5-L-Glutamyl)-peptide ⇌ 5-Glutamyl-taurine + Peptide in the cytosol. (5-L-Glutamyl)-Peptide:Taurine 5-Glutamyltransferase (EC 2.3.2.2), encoded by abac:LuPra_05588 or hpaz:K756_11830.

Genes: abac:LuPra_05588, hpaz:K756_11830, bun:Bun01g_03400, bun:Bun01g_30470, bun:Bun01g_03390